One subsystem of Catenibacterium_mitsuokai (ChildrenGutMicrobialGEMs), a genome-scale metabolic model of Catenibacterium mitsuokai: 3 reactions.

1. L-Glutamate racemase, EC 5.1.1.3
   L-Glutamate <-> D-Glutamate  (cytosol)

2. UDP-N-acetylmuramoyl-L-alanine:D-glutamate ligase(ADP-forming), EC 6.3.2.9
   ATP + D-Glutamate + UDP-N-acetylmuramoyl-L-alanine -> H+ + ADP + Phosphate + UDP-N-acetylmuramoyl-L-alanyl-D-glutamate  (cytosol)

3. UDP-N-acetylmuramate:L-alanine ligase (ADP-forming), EC 6.3.2.8
   ATP + L-Alanine + UDP-MurNAc -> H+ + ADP + Phosphate + UDP-N-acetylmuramoyl-L-alanine  (cytosol)

Subsystem: D-Glutamine and D-glutamate metabolism